# Cardiolipin Biosynthesis CL(a-13:0/i-20:0/a-25:0/i-18:0)[rac] (SMP0476464)

Organism: Homo sapiens
Category: Metabolite Pathway / Metabolic

## Reactions among these elements
1. Dihydroxyacetone phosphate + NADH => Glycerol 3-phosphate + NAD; enzyme: Glycerol-3-phosphate dehydrogenase [NAD(+)], cytoplasmic (GPD1)
2. Anteisotridecanoyl-CoA + Glycerol 3-phosphate => Coenzyme A + LysoPA(a-13:0/0:0); enzyme: Glycerol-3-phosphate acyltransferase (GPAM)
3. LysoPA(a-13:0/0:0) + Isoeicosanoyl-CoA => PA(a-13:0/i-20:0) + Coenzyme A; enzyme: 1-Acyl-sn-glycerol-3-phosphate acyltransferase epsilon (AGPAT5)
4. Cytidine triphosphate + PA(a-13:0/i-20:0) => Pyrophosphate + CDP-DG(a-13:0/i-20:0); enzyme: Phosphatidate cytidylyltransferase 2 (CDS2)
5. CDP-DG(a-13:0/i-20:0) + Glycerol 3-phosphate => PGP(a-13:0/i-20:0) + Cytidine monophosphate; enzyme: CDP-diacylglycerol--glycerol-3-phosphate 3-phosphatidyltransferase, mitochondrial (PGS1)

## Proteins
Glycerol-3-phosphate dehydrogenase [NAD(+)], cytoplasmic (GPD1, P21695); 1-Acyl-sn-glycerol-3-phosphate acyltransferase epsilon (AGPAT5, Q9NUQ2); Phosphatidate cytidylyltransferase 2 (CDS2, O95674); CDP-diacylglycerol--glycerol-3-phosphate 3-phosphatidyltransferase, mitochondrial (PGS1, Q32NB8); Phosphatidylglycerophosphatase and protein-tyrosine phosphatase 1 (PTPMT1, Q8WUK0); Cardiolipin synthase (CRLS1, Q9UJA2); Glycerol-3-phosphate acyltransferase

## Genes in the diagram
GPAM

## Metabolites
Anteisotridecanoyl-CoA; CDP-DG(a-13:0/i-20:0); CDP-DG(a-25:0/i-18:0); Coenzyme A; Cytidine monophosphate; Cytidine triphosphate; Dihydroxyacetone phosphate; Glycerol 3-phosphate; Hydrogen Ion; Isoeicosanoyl-CoA; LysoPA(a-13:0/0:0); NAD; NADH; PA(a-13:0/i-20:0); PG(16:0/16:0); PGP(a-13:0/i-20:0); Phosphate; Pyrophosphate; Water

## Description
Cardiolipin (CL) is an important component of the inner mitochondrial membrane where it constitutes about 20% of the total lipid composition. It is essential for the optimal function of numerous enzymes that are involved in mitochondrial energy metabolism (Wikipedia). Cardiolipin biosynthesis occurs mainly in the mitochondria, but there also exists an alternative synthesis route for CDP-diacylglycerol that takes place in the endoplasmic reticulum. This second route may supplement this pathway. All membrane-localized enzymes are coloured dark green in the image. First, dihydroxyacetone phosphate (or glycerone phosphate) from glycolysis is used by the cytosolic enzyme glycerol-3-phosphate dehydrogenase [NAD(+)] to synthesize sn-glycerol 3-phosphate. Second, the mitochondrial outer membrane enzyme glycerol-3-phosphate acyltransferase esterifies an acyl-group to the sn-1 position of sn-glycerol 3-phosphate to form 1-acyl-sn-glycerol 3-phosphate (lysophosphatidic acid or LPA). Third, the enzyme 1-acyl-sn-glycerol-3-phosphate acyltransferase converts LPA into phosphatidic acid (PA or 1,2-diacyl-sn-glycerol 3-phosphate) by esterifying an acyl-group to the sn-2 position of the glycerol backbone. PA is then transferred to the inner mitochondrial membrane to continue cardiolipin synthesis. Fourth, magnesium-dependent phosphatidate cytidylyltransferase catalyzes the conversion of PA into CDP-diacylglycerol. Fifth, CDP-diacylglycerol--glycerol-3-phosphate 3-phosphatidyltransferase synthesizes phosphatidylglycerophosphate (PGP). Sixth, phosphatidylglycerophosphatase and protein-tyrosine phosphatase dephosphorylates PGP to form phosphatidylglycerol (PG). Last, cardiolipin synthase catalyzes the synthesis of cardiolipin by transferring a phosphatidyl group from a second CDP-diacylglycerol to PG. It requires a divalent metal cation cofactor.

## References
PMID 16678169, PMID 21173190, PMID 22409430, PMID 24549054, PMID 7772607, PMID 14702039, PMID 17974005